Pathway: Degradation of aromatic compounds - Candidatus Pantoea carbekii
KEGG pathway hhs01220
Organism: Candidatus Pantoea carbekii (Prokaryotes > Bacteria > Enterobacteria > Pantoea)
Projected from a reference pathway through KEGG orthologs, so not all of it need apply to this organism.
Class: Pathway map

Microorganisms are known to be capable of degrading diverse chemical substances including man-made chemicals in the environment that are mostly aromatic compounds. This diagram illustrates combination patterns of reaction modules for biodegradation of aromatic compounds, consisting of three main types of ring dihydroxylation modules, followed by meta- or ortho-cleavage modules, together with an optional preprocessing module for converting methyl group to carboxyl group on the aromatic ring.

## Reactions
Phenol => 4-Hydroxybenzoate. 4-Hydroxybenzoate <=> Phenol + CO2 (R01238, EC 4.1.1.61). Catalysed by flavin prenyltransferase: ubiX (HHS_05410).
